One subsystem of AGORA2 Bacillus atrophaeus str Dugway, a genome-scale metabolic model of Bacillus atrophaeus str Dugway, version 2.01: 9 reactions and 21 genes.

- 3-hydroxypropanoyl-CoA(4-) + H2O → 3-hydroxypropionate + CoA + H+ in the cytosol. 3-Hydroxyisobutyryl-Coenzyme A Hydrolase (EC 3.1.2.4), encoded by BATR_RS16430 or WP_003327702.1 or BATR_RS16425.
- 4-Aminobutanal + H2O + NAD+ → 4-Aminobutanoate + 2 H+ + NADH in the cytosol. Aminobutyraldehyde Dehydrogenase (EC 1.2.1.-, 1.2.1.19, 1.2.1.3), encoded by (BATR_RS13055 or BATR_RS16855 or WP_003327962.1 or BATR_RS02565 or WP_003326441.1 or WP_003326192.1 or BATR_RS04220 or WP_003328354.1) or (BATR_RS15315 or WP_003328886.1).
- 4-Aminobutanal + H2O + NADP+ ⇌ 4-Aminobutanoate + 2 H+ + NADPH in the cytosol. 4-Aminobutyraldehyde:nad[c]+ oxidoreductase (EC 1.2.1.3), encoded by WP_003327962.1 or BATR_RS02565 or BATR_RS13055 or BATR_RS16855 or WP_003326441.1 or WP_003328354.1 or WP_003326192.1 or BATR_RS04220.
- L-aspartate + H+ → beta-alanine + CO2 in the cytosol. Aspartate 1-Decarboxylase (EC 4.1.1.11, 4.1.1.15), encoded by 882453.3.3745.peg.
- beta-alanine + Pyruvate ⇌ L-alanine + 3-oxopropanoate in the cytosol. B-alanine-pyruvate aminotransferase (EC 2.6.1.18), encoded by WP_003327785.1.
- beta-Alanopine + H2O + NAD+ ⇌ beta-alanine + H+ + NADH + Pyruvate in the cytosol. N-(D-1-carboxyethyl)-beta-alanine:NAD+ oxidoreductase(beta-alanine-forming), encoded by WP_003325705.1 or BATR_RS17235.
- H2O + N-Acetyl-beta-alanine ⇌ Acetate + beta-alanine in the cytosol. N-Acetyl-beta-alanine amidohydrolase, encoded by BATR_RS18720 or WP_003326767.1.
- beta-Alanyl-CoA ⇌ H+ + Ammonium + acryloyl-CoA(4-) in the cytosol. beta-Alanyl-CoA cmmonia-lyase, encoded by BATR_RS13560 or WP_003325089.1.
- beta-Aminopropion aldehyde + H2O + NAD+ → beta-alanine + 2 H+ + NADH in the cytosol. Beta-Aminopropion Aldehyde:NAD+ Oxidoreductase, encoded by WP_003326441.1 or BATR_RS16855 or BATR_RS13055 or WP_003327962.1 or BATR_RS02565 or WP_003326192.1 or BATR_RS04220 or WP_003328354.1.

Subsystem: Beta-alanine metabolism